One subsystem of AGORA2 Acinetobacter baumannii WC A 694, a genome-scale metabolic model of Acinetobacter baumannii WC A 694, version 2.01: 10 reactions and 19 genes.

1. Alanine Racemase, EC 5.1.1.1
   L-alanine ⇌ D-alanine  (cytosol)
   Genes: 903925.3.1853.peg or 903925.3.2943.peg

2. D-alanine--D-alanine ligase (EC 6.3.2.4)
   2 D-alanine + ATP → ADP + D-Alanyl-D-alanine + H+ + phosphate  (cytosol)

3. D-Amino acid dehydrogenase, EC 1.4.99.1
   D-alanine + FAD + H2O → FADH2 + Ammonium + Pyruvate  (cytosol)
   Genes: ACINWCA694_RS13090 or ACINWCA694_RS19285

4. ala-L[c]:3-oxopropanoate aminotransferase, EC 2.6.1.18
   2-methyl-3-oxopropanoate + L-alanine ⇌ (S)-3-aminoisobutyric acid + Pyruvate  (cytosol)
   Genes: ACINWCA694_RS14225

5. Argininosuccinate Lyase, EC 4.3.2.1
   N(omega)-(L-Arginino)succinate ⇌ L-arginine + Fumarate  (cytosol)
   Genes: 903925.3.3417_25.peg or 903925.3.44_26.peg

6. Argininosuccinate Synthase, EC 6.3.4.5
   L-aspartate + ATP + L-citrulline → AMP + N(omega)-(L-Arginino)succinate + H+ + Diphosphate  (cytosol)
   Genes: 903925.3.2974_23.peg

7. Asparagine Synthase (Glutamine-Hydrolysing), EC 6.3.5.4
   L-aspartate + ATP + L-glutamine + H2O → AMP + L-asparagine + L-glutamate + H+ + Diphosphate  (cytosol)

8. L-Asparagine Amidohydrolase / Cyanoamino Acid Metabolism / Nitrogen Metabolism Ec:3.5.1.1 Ec:3.5.1.38
   L-asparagine + H2O → L-aspartate + Ammonium  (cytosol)
   Genes: 903925.3.2388_15.peg or 903925.3.3110_15.peg

9. L-aspartase, EC 4.3.1.1
   L-aspartate → Fumarate + Ammonium  (cytosol)
   Genes: ACINWCA694_RS08960

10. Aspartate Transaminase, EC 2.6.1.1
   2-Oxoglutarate + L-aspartate ⇌ L-glutamate + Oxaloacetate  (cytosol)
   Genes: 903925.3.1506.peg or 903925.3.1572.peg or 903925.3.1687.peg or 903925.3.1967.peg or 903925.3.2809.peg or 903925.3.2825.peg or 903925.3.3485.peg or 903925.3.85.peg

Genes: 903925.3.1853.peg, 903925.3.2943.peg, 903925.3.3417_25.peg, 903925.3.44_26.peg, 903925.3.2974_23.peg, ACINWCA694_RS08960, 903925.3.1506.peg, 903925.3.1572.peg, 903925.3.1687.peg, 903925.3.1967.peg, 903925.3.2809.peg, 903925.3.2825.peg, 903925.3.3485.peg, 903925.3.85.peg, ACINWCA694_RS13090, ACINWCA694_RS19285, ACINWCA694_RS14225, 903925.3.2388_15.peg, 903925.3.3110_15.peg

Subsystem: Alanine and aspartate metabolism